Path2Models BMID000000140764: Fatty acid elongation
Organism: Thermosipho africanus (strain TCF52B)
2 reactions and 2 genes.
The model assigns no subsystems; reactions are grouped by the KEGG pathway of their KEGG reaction, so a group may be only a fragment of its pathway. Arrows are two-way because the pipeline did not curate directions.

- CoA + 3-oxohexanoyl-CoA <-> acetyl-CoA(4-) + butanoyl-CoA in the intracellular. butanoyl-CoA:acetyl-CoA C-butanoyltransferase (EC 2.3.1.155, 2.3.1.16, 2.3.1.9), encoded by THA_1440.
- H(+) + NADPH + trans-hex-2-enoyl-CoA <-> NADP(+) + hexanoyl-CoA in the intracellular. trans-Hex-2-enoyl-CoA reductase (EC 1.3.1.38, 1.3.1.8), encoded by THA_730.